EMBL GEMs Arthrobacter castelli DSM 16402: Reactions with no subsystem
Organism: Arthrobacter castelli DSM 16402
21 reactions and 12 genes.

1. Arsenate reductase (thioredoxin) (ASR2), EC 1.20.4.4
   Arsenate + Reduced thioredoxin => Arsenite + H2O + Oxidized thioredoxin  (cytosol)
   Genes: WP_026819942.1

2. Cysteine transaminase irreversible (CYSTAi), EC 2.6.1.3
   L-Glutamate + Mercaptopyruvate => 2-Oxoglutarate + L-Cysteine  (cytosol)
   Genes: WP_051299507.1

3. SCYSSL (SCYSSL_1)
   2 Reduced glutathione + S-Sulfo-L-cysteine <=> L-Cysteine + Oxidized glutathione + H+ + Sulfite  (cytosol)

4. Biomass reaction (Growth)
   0.000215957 10-Formyltetrahydrofolate + 0.497466 L-Alanine + 0.000215957 S-Adenosyl-L-methionine + 0.286451 L-Arginine + 0.233442 L-Asparagine + 0.233442 L-Aspartate + 52.4155 ATP + 0.00504062 Calcium + 0.00504062 Chloride + 0.000557809 CoA + 9.68419e-05 Co2+ + 0.129292 CTP + 0.000686609 Cu2+ + 0.0886878 L-Cysteine + 0.0253397 DATP + 0.0261638 DCTP + 0.0261638 DGTP + 0.0253397 DTTP + 0.000215957 FAD + 0.00650293 Fe2+ + 0.00756142 Fe3+ + 0.254849 L-Glutamine + 0.254849 L-Glutamate + 0.59329 Glycine + 0.208303 GTP + 47.0666 H2O + 0.0917461 L-Histidine + 0.281354 L-Isoleucine + 0.189029 Potassium + 0.436303 L-Leucine + 0.332324 L-Lysine + 0.148832 L-Methionine + 0.00840103 Magnesium + 0.000215957 5,10-Methylenetetrahydrofolate + 0.000669178 Mn2+ + 9.68419e-05 Menaquinol 8 + 0.00177318 NAD+ + 0.000432883 NADP+ + 0.179414 L-Phenylalanine + 0.214074 L-Proline + 0.000215957 Pyridoxal 5'-phosphate + 0.000215957 Riboflavin + 0.208977 L-Serine + 0.004201 Sulfate + 0.000215957 5,6,7,8-Tetrahydrofolate + 0.000215957 Thiamine diphosphate + 0.245675 L-Threonine + 0.0550478 L-Tryptophan + 0.133541 L-Tyrosine + 0.0968419 Undecaprenyl-diphospho-N-acetylmuramoyl-(N-acetylglucosamine)-L-ala-D-glu-meso-2,6-diaminopimeloyl-D-ala-D-ala + 0.139553 UTP + 0.409798 L-Valine + 0.000330231 Zinc => 52.2462 ADP + 52.2462 H+ + 52.242 Phosphate + 0.749462 Diphosphate  (cytosol)

5. Cystathionine b synthase (CYSTS_2)
   L-Homocysteine + L-Serine => H2O + L Cystathionine  (cytosol)

6. Cystathionine g lyase (CYSTGL_1)
   H2O + L Cystathionine => 2-Oxobutanoate + L-Cysteine + Ammonium  (cytosol)
   Genes: WP_035769643.1

7. 3 hydroxyacyl CoA dehydratase  3 hydroxydodecanoyl CoA (ECOAH5_2)
   (S)-3-Hydroxydodecanoyl-CoA <=> H2O + Trans Dodec 2 enoyl CoA  (cytosol)
   Genes: WP_026817966.1 or WP_051298375.1

8. 3 hydroxyacyl CoA dehydrogenase  acetoacetyl CoA (HACD1_2)
   Acetoacetyl-CoA + H+ + NADH <=> NAD+ + S 3 Hydroxybutyryl CoA  (cytosol)
   Genes: WP_026817986.1

9. 3 hydroxyacyl CoA dehydratase  3 hydroxybutanoyl CoA (ECOAH1_2)
   S 3 Hydroxybutyryl CoA <=> Crotonoyl-CoA + H2O  (cytosol)
   Genes: WP_026817966.1 or WP_051298375.1

10. HOPNTAL3, EC 4.1.3.39
   4-Hydroxy-2-oxopentanoate => Acetaldehyde + Pyruvate  (cytosol)

11. Alcohol dehydrogenase (ethanol, NADP) (ALCD2yi), EC 1.1.1.71
   Acetaldehyde + H+ + NADPH => Ethanol + NADP+  (cytosol)
   Genes: WP_026818609.1

12. Acetohydroxy acid isomeroreductase (KARA1i), EC 1.1.1.86
   (S)-2-Acetolactate + H+ + NADPH => (R)-2,3-Dihydroxy-3-methylbutanoate + NADP+  (cytosol)
   Genes: WP_026818117.1

13. 3-ketoacyl-CoA thiolase (KAT2), EC 2.3.1.9
   3-Oxohexanoyl-CoA + CoA => Acetyl-CoA + Butanoyl-CoA  (cytosol)
   Genes: WP_026818481.1

14. 3-ketoacyl-CoA thiolase (KAT3), EC 2.3.1.9
   3-Oxooctanoyl-CoA + CoA => Acetyl-CoA + Hexanoyl-CoA (n-C6:0CoA)  (cytosol)
   Genes: WP_026818481.1

15. 3-ketoacyl-CoA thiolase (KAT4), EC 2.3.1.9
   3-Oxodecanoyl-CoA + CoA => Acetyl-CoA + Octanoyl-CoA (n-C8:0CoA)  (cytosol)
   Genes: WP_026818481.1

16. 3-ketoacyl-CoA thiolase (KAT5), EC 2.3.1.9
   3-Oxododecanoyl-CoA + CoA => Acetyl-CoA + Decanoyl-CoA (n-C10:0CoA)  (cytosol)
   Genes: WP_026818481.1

17. 3-ketoacyl-CoA thiolase (KAT6), EC 2.3.1.9
   3-Oxotetradecanoyl-CoA + CoA => Acetyl-CoA + Dodecanoyl-CoA (n-C12:0CoA)  (cytosol)
   Genes: WP_026818481.1

18. 3-ketoacyl-CoA thiolase (KAT7), EC 2.3.1.9
   3-Oxohexadecanoyl-CoA + CoA => Acetyl-CoA + Tetradecanoyl-CoA (n-C14:0CoA)  (cytosol)
   Genes: WP_026818481.1

19. Nicotinate phosphoribosyltransferase (NCTPPRT)
   Nicotinate D-ribonucleotide + Diphosphate <=> H+ + Nicotinate + 5-Phospho-alpha-D-ribose 1-diphosphate  (cytosol)
   Genes: WP_035768027.1

20. Phosphoglycerate mutase (PGM_1), EC 5.4.2.12
   3-Phospho-D-glycerate <=> D-Glycerate 2-phosphate  (cytosol)
   Genes: WP_026819674.1

21. PPGKr, EC 3.1.3.9
   D-Glucose 6-phosphate + H2O => D-Glucose + Phosphate  (cytosol)
   Genes: WP_026819631.1

Genes: WP_026818609.1, WP_026819942.1, WP_051299507.1, WP_035769643.1, WP_026817966.1, WP_051298375.1, WP_026817986.1, WP_026818117.1, WP_026818481.1, WP_035768027.1, WP_026819674.1, WP_026819631.1